Cardiolipin Biosynthesis CL(i-14:0/a-15:0/16:0/18:2(9Z,11Z)) (SMP0365017)

Organism: Homo sapiens
Category: Metabolite Pathway / Metabolic

Summary:
Cardiolipin (CL) is an important component of the inner mitochondrial membrane where it constitutes about 20% of the total lipid composition. It is essential for the optimal function of numerous enzymes that are involved in mitochondrial energy metabolism (Wikipedia). Cardiolipin biosynthesis occurs mainly in the mitochondria, but there also exists an alternative synthesis route for CDP-diacylglycerol that takes place in the endoplasmic reticulum. This second route may supplement this pathway. All membrane-localized enzymes are coloured dark green in the image. First, dihydroxyacetone phosphate (or glycerone phosphate) from glycolysis is used by the cytosolic enzyme glycerol-3-phosphate dehydrogenase [NAD(+)] to synthesize sn-glycerol 3-phosphate. Second, the mitochondrial outer membrane enzyme glycerol-3-phosphate acyltransferase esterifies an acyl-group to the sn-1 position of sn-glycerol 3-phosphate to form 1-acyl-sn-glycerol 3-phosphate (lysophosphatidic acid or LPA). Third, the enzyme 1-acyl-sn-glycerol-3-phosphate acyltransferase converts LPA into phosphatidic acid (PA or 1,2-diacyl-sn-glycerol 3-phosphate) by esterifying an acyl-group to the sn-2 position of the glycerol backbone. PA is then transferred to the inner mitochondrial membrane to continue cardiolipin synthesis. Fourth, magnesium-dependent phosphatidate cytidylyltransferase catalyzes the conversion of PA into CDP-diacylglycerol. Fifth, CDP-diacylglycerol--glycerol-3-phosphate 3-phosphatidyltransferase synthesizes phosphatidylglycerophosphate (PGP). Sixth, phosphatidylglycerophosphatase and protein-tyrosine phosphatase dephosphorylates PGP to form phosphatidylglycerol (PG). Last, cardiolipin synthase catalyzes the synthesis of cardiolipin by transferring a phosphatidyl group from a second CDP-diacylglycerol to PG. It requires a divalent metal cation cofactor.

Reactions among these elements:
1. Dihydroxyacetone phosphate + NADH => Glycerol 3-phosphate + NAD; catalyst: Glycerol-3-phosphate dehydrogenase [NAD(+)], cytoplasmic (GPD1)
2. Isotetradecanoyl-CoA + Glycerol 3-phosphate => Coenzyme A + LysoPA(i-14:0/0:0); catalyst: Glycerol-3-phosphate acyltransferase (GPAM)
3. LysoPA(i-14:0/0:0) + Anteisopentadecanoyl-CoA => PA(i-14:0/a-15:0) + Coenzyme A; catalyst: 1-Acyl-sn-glycerol-3-phosphate acyltransferase epsilon (AGPAT5)
4. Cytidine triphosphate + PA(i-14:0/a-15:0) => Pyrophosphate + CDP-DG(i-14:0/a-15:0); catalyst: Phosphatidate cytidylyltransferase 2 (CDS2)
5. CDP-DG(i-14:0/a-15:0) + Glycerol 3-phosphate => PGP(i-14:0/a-15:0) + Cytidine monophosphate; catalyst: CDP-diacylglycerol--glycerol-3-phosphate 3-phosphatidyltransferase, mitochondrial (PGS1)

Proteins:
Glycerol-3-phosphate dehydrogenase [NAD(+)], cytoplasmic (GPD1, P21695); 1-Acyl-sn-glycerol-3-phosphate acyltransferase epsilon (AGPAT5, Q9NUQ2); Phosphatidate cytidylyltransferase 2 (CDS2, O95674); CDP-diacylglycerol--glycerol-3-phosphate 3-phosphatidyltransferase, mitochondrial (PGS1, Q32NB8); Phosphatidylglycerophosphatase and protein-tyrosine phosphatase 1 (PTPMT1, Q8WUK0); Cardiolipin synthase (CRLS1, Q9UJA2); Glycerol-3-phosphate acyltransferase

Genes in the diagram:
GPAM

Metabolites:
Anteisopentadecanoyl-CoA; CDP-DG(i-14:0/a-15:0); Coenzyme A; Cytidine monophosphate; Cytidine triphosphate; Dihydroxyacetone phosphate; Glycerol 3-phosphate; Hydrogen Ion; Isotetradecanoyl-CoA; LysoPA(i-14:0/0:0); NAD; NADH; PA(i-14:0/a-15:0); PG(16:0/16:0); PGP(i-14:0/a-15:0); Phosphate; Pyrophosphate; Water

References:
PMID 16678169, PMID 21173190, PMID 22409430, PMID 16460752, PMID 24549054, PMID 7772607, PMID 14702039, PMID 17974005